Porphyrin and chlorophyll metabolism in Lactiplantibacillus plantarum
Subsystem of Lactobacillus plantarum strain CNW10 (Tjmoutinho/Lactobacillus), a genome-scale metabolic model of Lactiplantibacillus plantarum. It holds 17 reactions and 4 genes.
The model file names no subsystems; reactions are grouped by the subsystem or pathway that their identifiers have in BiGG, VMH, KEGG or MetaCyc, so a group may be only a fragment of its pathway.

1. L-Glutamate:tRNA(Glu) ligase (AMP-forming), EC 6.1.1.17, 6.1.1.24
   ATP + L-Glutamate + tRNA-Glu → PPi + AMP + H+ + L-Glutamyl-tRNA-Glu  (cytosol)
   Genes: 1590_._202_._peg_._523

2. precorrin-8X methylmutase, EC 5.4.1.2, 5.4.99.60
   2 H+ + Cobalt-precorrin 8 ⇌ Cobyrinate  (cytosol)
   Genes: 1590_._202_._peg_._937

3. Precorrin 8X 11,12-methylmutase, EC 5.4.1.2, 5.4.99.61
   3 H+ + Precorrin 8 ⇌ Hydrogenobyrinate  (cytosol)
   Genes: 1590_._202_._peg_._937

4. protoheme ferro-lyase (protoporphyrin-forming), EC 4.99.1.1
   Protoporphyrin + Fe2+ ⇌ Heme + 2 H+  (cytosol)
   Genes: 1590_._202_._peg_._1085

5. ATP:cobinamide Cobeta-adenosyltransferase, EC 2.5.1.17
   ATP + H+ + Cobinamide → Triphosphate + Adenosyl cobinamide  (cytosol)

6. Adenosyl cobinamide kinase, EC 2.7.1.156
   ATP + Adenosyl cobinamide ⇌ ADP + H+ + Adenosyl cobinamide phosphate  (cytosol)
   Genes: 1590_._202_._peg_._666

7. rxn04413, EC 2.7.1.156
   GTP + Adenosyl cobinamide ⇌ GDP + H+ + Adenosyl cobinamide phosphate  (cytosol)
   Genes: 1590_._202_._peg_._666

8. Adenosyl cobinamide phosphate guanyltransferase, EC 2.7.7.62
   GTP + Adenosyl cobinamide phosphate → PPi + H+ + Adenosylcobinamide-GDP  (cytosol)

9. Adenosylcobalamin 5'-phosphate synthase, EC 2.7.8.26
   alpha-Ribazole + Adenosylcobinamide-GDP → H+ + GMP + Calomide  (cytosol)

10. Protoporphyrinogen-IX:oxygen oxidoreductase, EC 1.3.3.4
   6 H2O + 2 Protoporphyrin → 3 O2 + 2 ProtoporphyrinogenIX  (cytosol)

11. Coproporphyrinogen:oxygen oxidoreductase(decarboxylating), EC 1.3.3.3
   2 H2O + 2 CO2 + ProtoporphyrinogenIX → O2 + 2 H+ + CoproporphyrinogenIII  (cytosol)

12. Uroporphyrinogen-III carboxy-lyase, EC 4.1.1.37
   4 CO2 + CoproporphyrinogenIII → 4 H+ + UroporphyrinogenIII  (cytosol)

13. S-Adenosyl-L-methionine:uroporphyrin-III C-methyltransferase, EC 2.1.1.107
   2 S-Adenosyl-L-methionine + UroporphyrinogenIII → 2 S-Adenosyl-homocysteine + H+ + Precorrin 2  (cytosol)

14. S-Adenosyl-L-methionine:uroporphyrin-III C-methyltransferase, EC 1.3.1.76
   NAD + Precorrin 2 → NADH + 2 H+ + Sirohydrochlorin  (cytosol)

15. S-Adenosyl-L-methionine:uroporphyrin-III C-methyltransferase, EC 4.99.1.4
   Sirohydrochlorin + Fe2+ → 2 H+ + Siroheme  (cytosol)

16. Nicotinate-nucleotide:dimethylbenzimidazole phospho-D-ribosyltransferase, EC 2.4.2.21
   Nicotinate ribonucleotide + Dimethylbenzimidazole → H+ + Niacin + alpha-Ribazole 5'-phosphate  (cytosol)

17. alpha-ribazole 5-phosphate phosphatase, EC 3.1.3.73
   H2O + alpha-Ribazole 5'-phosphate → Phosphate + alpha-Ribazole  (cytosol)